Pathway: Pyrimidine metabolism - Legionella pneumophila Lens (serogroup 1)
KEGG pathway lpf00240
Organism: Legionella pneumophila Lens (serogroup 1) (Prokaryotes > Bacteria > other Gammaproteobacteria > Legionella)
Projected from a reference pathway through KEGG orthologs, so not all of it need apply to this organism.
Class: Metabolism > Nucleotide metabolism

[Pyrimidine deoxyribonucleotide biosynthesis, UDP => dTTP (module M00938, complete in this genome)]
(1) UDP => dUDP. dUDP + Thioredoxin disulfide + H2O <=> Thioredoxin + UDP (R02018, EC 1.17.4.1). Catalysed by ribonucleoside-diphosphate reductase alpha chain: rir1 (lpl1738); ribonucleoside-diphosphate reductase beta chain: rir2 (lpl1739).
(2) dUDP <=> dUTP. ATP + dUDP <=> ADP + dUTP (R02331, EC 2.7.4.6). Catalysed by nucleoside-diphosphate kinase: ndk (lpl1478).
(3) dUTP => dUMP. dUTP + H2O <=> dUMP + Diphosphate (R02100, EC 3.6.1.23). Catalysed by dUTP diphosphatase: dut (lpl2407).
(4) dUMP => dTMP. dUMP + 5,10-Methylenetetrahydrofolate <=> Dihydrofolate + dTMP (R02101, EC 2.1.1.45). Catalysed by thymidylate synthase: thyA (lpl2781).
(5) dTMP => dTDP. ATP + dTMP <=> ADP + dTDP (R02094, EC 2.7.4.9). Catalysed by dTMP kinase: tmk (lpl1350).
(6) dTDP <=> dTTP. ATP + dTDP <=> ADP + dTTP (R02093, EC 2.7.4.6). Catalysed by nucleoside-diphosphate kinase: ndk.

[Pyrimidine ribonucleotide biosynthesis, UMP => UDP/UTP,CDP/CTP (module M00052, complete in this genome)]
(1) UMP <=> UDP. ATP + UMP <=> ADP + UDP (R00158, EC 2.7.4.22). Catalysed by uridylate kinase: pyrH (lpl1671).
(2) UDP <=> UTP. ATP + UDP <=> ADP + UTP (R00156, EC 2.7.4.6). Catalysed by nucleoside-diphosphate kinase: ndk.
(3) UTP => CTP. ATP + UTP + Ammonia <=> ADP + Orthophosphate + CTP (R00571, EC 6.3.4.2). Catalysed by CTP synthase: pyrG (lpl1190). Alternatively: ATP + UTP + L-Glutamine + H2O <=> ADP + Orthophosphate + CTP + L-Glutamate (R00573, EC 6.3.4.2). Catalysed by CTP synthase: pyrG.
(4) CTP <=> CDP. ATP + CDP <=> ADP + CTP (R00570, EC 2.7.4.6). Catalysed by nucleoside-diphosphate kinase: ndk.

[Deoxyribonucleotide biosynthesis, ADP/GDP/CDP/UDP => dATP/dGTP/dCTP/dUTP (module M00053, complete in this genome)]
(1) ADP => dADP. dADP + Thioredoxin disulfide + H2O <=> Thioredoxin + ADP (R02017, EC 1.17.4.1). Catalysed by ribonucleoside-diphosphate reductase alpha chain: rir1; ribonucleoside-diphosphate reductase beta chain: rir2.
(2) dADP => dATP. ATP + dADP <=> ADP + dATP (R01137, EC 2.7.4.6). Catalysed by nucleoside-diphosphate kinase: ndk.
(3) New starting compound: GDP => dGDP. dGDP + Thioredoxin disulfide + H2O <=> GDP + Thioredoxin (R02019, EC 1.17.4.1). Catalysed by ribonucleoside-diphosphate reductase alpha chain: rir1; ribonucleoside-diphosphate reductase beta chain: rir2.
(4) dGDP => dGTP. ATP + dGDP <=> ADP + dGTP (R01857, EC 2.7.4.6). Catalysed by nucleoside-diphosphate kinase: ndk.
(5) New starting compound: CDP => dCDP. dCDP + Thioredoxin disulfide + H2O <=> Thioredoxin + CDP (R02024, EC 1.17.4.1). Catalysed by ribonucleoside-diphosphate reductase alpha chain: rir1; ribonucleoside-diphosphate reductase beta chain: rir2.
(6) dCDP <=> dCTP. ATP + dCDP <=> ADP + dCTP (R02326, EC 2.7.4.6). Catalysed by nucleoside-diphosphate kinase: ndk.
(7) New starting compound: UDP => dUDP. Reaction R02018 (rir1, rir2), as in step 1 of module M00938.
(8) dUDP <=> dUTP. Reaction R02331 (ndk), as in step 2 of module M00938.

[De novo pyrimidine biosynthesis, glutamine (+ PRPP) => UMP (module M00051, partly present)]
(1) L-Glutamine => Carbamoyl phosphate. 2 ATP + L-Glutamine + HCO3- + H2O <=> 2 ADP + Orthophosphate + L-Glutamate + Carbamoyl phosphate (R00575, EC 6.3.5.5). Catalysed by carbamoyl-phosphate synthase large subunit: carB (lpl2550); carbamoyl-phosphate synthase small subunit: carA (lpl2000).
(2) Carbamoyl phosphate => N-Carbamoyl-L-aspartate. Carbamoyl phosphate + L-Aspartate <=> Orthophosphate + N-Carbamoyl-L-aspartate (R01397, EC 2.1.3.2). Catalysed by aspartate carbamoyltransferase catalytic subunit: pyrB (lpl0622).
(3) N-Carbamoyl-L-aspartate <=> (S)-Dihydroorotate. (S)-Dihydroorotate + H2O <=> N-Carbamoyl-L-aspartate (R01993, EC 3.5.2.3). Catalysed by dihydroorotase: pyrC (lpl2893).
(4) (S)-Dihydroorotate <=> Orotate. (S)-Dihydroorotate + Quinone <=> Orotate + Hydroquinone (R01868, EC 1.3.5.2). Catalysed by dihydroorotate dehydrogenase: pyrD (lpl1785).
(5) Orotate + 5-Phospho-alpha-D-ribose 1-diphosphate <=> Orotidine 5'-phosphate. Orotidine 5'-phosphate + Diphosphate <=> Orotate + 5-Phospho-alpha-D-ribose 1-diphosphate (R01870, EC 2.4.2.10). Catalysed by orotate phosphoribosyltransferase: pyrE (lpl1212).
(6) Orotidine 5'-phosphate => UMP. Orotidine 5'-phosphate <=> UMP + CO2 (R00965, EC 4.1.1.23). Catalysed by orotidine-5'-phosphate decarboxylase: pyrF (lpl1376).

[Further reactions]
Uracil => UMP. UMP + Diphosphate <=> Uracil + 5-Phospho-alpha-D-ribose 1-diphosphate (R00966, EC 2.4.2.9). Catalysed by uracil phosphoribosyltransferase: upp (lpl2168).
UMP => Uridine. UMP + H2O <=> Uridine + Orthophosphate (R00963, EC 3.1.3.5). Catalysed by 5'-nucleotidase: lpl2604; 5'/3'-nucleotidase: surE (lpl1245).
Uridine => UMP. ATP + Uridine <=> ADP + UMP (R00964, EC 2.7.1.48). Catalysed by uridine kinase: udk (lpl1819), lpl1173, lpl0560.
Uracil <=> Pseudouridine 5'-phosphate. Uracil + D-Ribose 5-phosphate <=> Pseudouridine 5'-phosphate + H2O (R01055, EC 4.2.1.70). Catalysed by pseudouridylate synthase: lpl1892.
Uridine => UMP. UTP + Uridine <=> UDP + UMP (R00967). Catalysed by uridine kinase: udk, lpl1173, lpl0560.
Uridine => UMP. GTP + Uridine <=> GDP + UMP (R00968, EC 2.7.1.48). Catalysed by uridine kinase: udk, lpl1173, lpl0560.
Uridine => UMP. ITP + Uridine <=> IDP + UMP (R00970). Catalysed by uridine kinase: udk, lpl1173, lpl0560.
Uridine <=> Uracil. Uridine + Orthophosphate <=> Uracil + alpha-D-Ribose 1-phosphate (R01876, EC 2.4.2.3). Catalysed by uridine phosphorylase: lpl1367.
Uridine => UMP. dGTP + Uridine <=> dGDP + UMP (R01880). Catalysed by uridine kinase: udk, lpl1173, lpl0560.
Uridine => UMP. dTTP + Uridine <=> dTDP + UMP (R02097). Catalysed by uridine kinase: udk, lpl1173, lpl0560.
Uridine => UMP. dCTP + Uridine <=> dCDP + UMP (R02327). Catalysed by uridine kinase: udk, lpl1173, lpl0560.
Uridine => UMP. dUTP + Uridine <=> dUDP + UMP (R02332). Catalysed by uridine kinase: udk, lpl1173, lpl0560.
dUMP => dUDP. ATP + dUMP <=> ADP + dUDP (R02098, EC 2.7.4.9). Catalysed by dTMP kinase: tmk.
dUMP => Deoxyuridine. dUMP + H2O <=> Deoxyuridine + Orthophosphate (R02102, EC 3.1.3.5). Catalysed by 5'-nucleotidase: lpl2604; 5'/3'-nucleotidase: surE.
Deoxyuridine => dUMP. ATP + Deoxyuridine <=> ADP + dUMP (R02099, EC 2.7.1.21). Catalysed by thymidine kinase: tdk (lpl0673).
Deoxyuridine <=> Uracil. Deoxyuridine + Orthophosphate <=> Uracil + 2-Deoxy-D-ribose 1-phosphate (R02484, EC 2.4.2.3). Catalysed by uridine phosphorylase: lpl1367.
dTMP => Thymidine. dTMP + H2O <=> Thymidine + Orthophosphate (R01569, EC 3.1.3.5). Catalysed by 5'-nucleotidase: lpl2604; 5'/3'-nucleotidase: surE.
Thymidine => dTMP. ATP + Thymidine <=> ADP + dTMP (R01567, EC 2.7.1.21). Catalysed by thymidine kinase: tdk.
dTTP => dTMP. dTTP + H2O <=> dTMP + Diphosphate (R11323, EC 3.6.1.-). Catalysed by nucleoside triphosphate pyrophosphatase: lpl2014.
UTP => UMP. UTP + H2O <=> UMP + Diphosphate (R00662, EC 3.6.1.-). Catalysed by nucleoside triphosphate pyrophosphatase: lpl2014.
CTP => CMP. CTP + H2O <=> CMP + Diphosphate (R00515, EC 3.6.1.-). Catalysed by nucleoside triphosphate pyrophosphatase: lpl2014.
Cytidine => CMP. ATP + Cytidine <=> ADP + CMP (R00513, EC 2.7.1.48). Catalysed by uridine kinase: udk, lpl1173, lpl0560.
CMP => Cytidine. CMP + H2O <=> Cytidine + Orthophosphate (R00511, EC 3.1.3.5). Catalysed by 5'-nucleotidase: lpl2604; 5'/3'-nucleotidase: surE.
Cytidine => CMP. UTP + Cytidine <=> UDP + CMP (R00516). Catalysed by uridine kinase: udk, lpl1173, lpl0560.
CMP <=> CDP. ATP + CMP <=> ADP + CDP (R00512, EC 2.7.4.25). Catalysed by CMP/dCMP kinase: kcy (lpl1371).
dCMP => Deoxycytidine. dCMP + H2O <=> Deoxycytidine + Orthophosphate (R01664, EC 3.1.3.5). Catalysed by 5'-nucleotidase: lpl2604; 5'/3'-nucleotidase: surE.
dCMP <=> dCDP. ATP + dCMP <=> ADP + dCDP (R01665, EC 2.7.4.25). Catalysed by CMP/dCMP kinase: kcy.
2'-Deoxy-5-hydroxymethylcytidine-5'-diphosphate => 2'-Deoxy-5-hydroxymethylcytidine-5'-triphosphate. 2'-Deoxy-5-hydroxymethylcytidine-5'-diphosphate + ATP <=> 2'-Deoxy-5-hydroxymethylcytidine-5'-triphosphate + ADP (R00139, EC 2.7.4.6). Catalysed by nucleoside-diphosphate kinase: ndk.
Deoxycytidine => Deoxyuridine. Deoxycytidine + H2O <=> Deoxyuridine + Ammonia (R02485, EC 3.5.4.5). Catalysed by cytidine deaminase: lpl1606.
dCTP => dUTP. dCTP + H2O <=> dUTP + Ammonia (R02325, EC 3.5.4.13). Catalysed by dCTP deaminase: dcd (lpl2885).
Cytidine => CMP. GTP + Cytidine <=> GDP + CMP (R00517, EC 2.7.1.48). Catalysed by uridine kinase: udk, lpl1173, lpl0560.
Cytidine => CMP. dATP + Cytidine <=> dADP + CMP (R01548). Catalysed by uridine kinase: udk, lpl1173, lpl0560.
Cytidine => Uridine. Cytidine + H2O <=> Uridine + Ammonia (R01878, EC 3.5.4.5). Catalysed by cytidine deaminase: lpl1606.
Cytidine => CMP. dGTP + Cytidine <=> dGDP + CMP (R02091). Catalysed by uridine kinase: udk, lpl1173, lpl0560.
Cytidine => CMP. dCTP + Cytidine <=> dCDP + CMP (R02371). Catalysed by uridine kinase: udk, lpl1173, lpl0560.
Cytidine => CMP. dUTP + Cytidine <=> dUDP + CMP (R02372). Catalysed by uridine kinase: udk, lpl1173, lpl0560.
3'-UMP => Uridine. 3'-UMP + H2O <=> Uridine + Orthophosphate (R01877, EC 3.1.3.6). Catalysed by 5'/3'-nucleotidase: surE.
3'-CMP => Cytidine. 3'-CMP + H2O <=> Cytidine + Orthophosphate (R02370, EC 3.1.3.6). Catalysed by 5'/3'-nucleotidase: surE.

[Modules complete in this genome]
Pyrimidine ribonucleotide biosynthesis, UMP => UDP/UTP,CDP/CTP (M00052)
Deoxyribonucleotide biosynthesis, ADP/GDP/CDP/UDP => dATP/dGTP/dCTP/dUTP (M00053)
Pyrimidine deoxyribonucleotide biosynthesis, UDP => dTTP (M00938)
